beta-Alanine metabolism in Lactiplantibacillus plantarum 2165
Subsystem of Lactobacillus plantarum 2165 (Tjmoutinho/Lactobacillus), a genome-scale metabolic model of Lactiplantibacillus plantarum 2165. It holds 4 reactions and 4 genes.
The model file names no subsystems; reactions are grouped by the subsystem or pathway that their identifiers have in BiGG, VMH, KEGG or MetaCyc, so a group may be only a fragment of its pathway.

1. N-Acetyl-beta-alanine amidohydrolase, EC 3.5.1.21
   H2O + N-Acetyl-beta-alanine <=> Acetate + beta-Alanine  (cytosol)
   Genes: 1385855_._3_._peg_._1984

2. 3-aminopropanal:NAD+ oxidoreductase, EC 1.2.1.-, 1.2.1.19, 1.2.1.3
   NADH + 2 H+ + beta-Alanine <=> H2O + NAD + 3-Aminopropanal  (cytosol)
   Genes: 1385855_._3_._peg_._1112

3. beta-alanyl-CoA ammonia-lyase (acryloyl-CoA-forming), EC 4.3.1.6
   beta-Alanyl-CoA <=> NH3 + Acrylyl-CoA  (cytosol)
   Genes: 1385855_._3_._peg_._2191

4. L-aspartate 1-carboxy-lyase (beta-alanine-forming), EC 4.1.1.11, 4.1.1.15
   L-Aspartate + H+ => CO2 + beta-Alanine  (cytosol)
   Genes: 1385855_._3_._peg_._858